# Tryptophan metabolism - Hydrogenophaga sp. SL48
KEGG pathway hyx00380
Organism: Hydrogenophaga sp. SL48 (Prokaryotes > Bacteria > Betaproteobacteria > Hydrogenophaga)
Genes are placed on KEGG's reference pathway by orthology. The organism may not use every step.
Only part of this genome's gene assignments is listed here.
Class: Metabolism > Amino acid metabolism

## Reactions
* 2-Oxoadipate => Glutaryl-CoA. 2-Oxoadipate + CoA + NAD+ <=> Glutaryl-CoA + CO2 + NADH + H+ (R01933, EC 1.2.1.-). Catalysed by dihydrolipoyl dehydrogenase: lpdA (IM738_09485), lpdA (IM738_09610).
